Pathway: Nitrogen cycle - Clostridium tyrobutyricum
KEGG pathway ctyk01310
Organism: Clostridium tyrobutyricum (Prokaryotes > Bacteria > Clostridia > Clostridium)
Genes are placed on KEGG's reference pathway by orthology. The organism may not use every step.
Class: Pathway map

Reactions:
- Nitrogen => Ammonia. 16 ATP + Nitrogen + 8 Reduced ferredoxin + 8 H+ + 16 H2O <=> 16 Orthophosphate + 16 ADP + 8 Oxidized ferredoxin + 2 Ammonia + Hydrogen (R05185, EC 1.18.6.1). Catalysed by nitrogenase molybdenum-iron protein alpha chain: CTK_C14660, CTK_C14940, nifD (CTK_C15160), nifD (CTK_C30230); nitrogenase iron protein NifH: nifH (CTK_C15030), nifH (CTK_C16040), nifH (CTK_C30260); nitrogenase molybdenum-iron protein beta chain: CTK_C14670, CTK_C14950, nifK (CTK_C15170), CTK_C15930, nifK (CTK_C30220).
- Nitrite => Ammonia. Ammonia + 2 H2O + 6 Oxidized ferredoxin <=> Nitrite + 6 Reduced ferredoxin + 6 H+ (R00790, EC 1.7.7.1). Catalysed by ferredoxin-nitrite reductase: CTK_C07770.

Modules complete in this genome:
- Nitrogen fixation, nitrogen => ammonia (M00175)
